One subsystem of The Consensus Genome-Scale Metabolic Model of Yeast (hongzhonglu/digital_cell_course), a genome-scale metabolic model of Saccharomyces cerevisiae S288C: 12 reactions and 18 genes.

1. acetyl-CoA synthetase, EC 6.2.1.1
   acetate + ATP + CoA => acetyl-CoA + AMP + diphosphate  (cytoplasm)
   Genes: ACS1 [YAL054C] or ACS2 [YLR153C]
   Evidence: PMID 8910545
   KEGG R00235; MetaNetX MNXR95413

2. malate synthase, EC 2.3.3.9
   acetyl-CoA + glyoxylate + H2O => (S)-malate + CoA + H+  (cytoplasm)
   Genes: DAL7 [YIR031C] or MLS1 [YNL117W]
   KEGG R00472; MetaNetX MNXR101347

3. acetyl-CoA synthetase nuclear, EC 6.2.1.1
   acetate + ATP + CoA => acetyl-CoA + AMP + diphosphate  (nucleus)
   Genes: ACS2 [YLR153C]
   Evidence: PMID 16857587
   KEGG R00235; MetaNetX MNXR95413

4. aldehyde dehydrogenase (acetylaldehyde, NADP), EC 1.2.1.5
   acetaldehyde + H2O + NADP(+) => acetate + 2 H+ + NADPH  (mitochondrion)
   Genes: ALD5 [YER073W] or ALD4 [YOR374W]
   Evidence: PMID 15256563
   KEGG R00711; MetaNetX MNXR95750

5. hydroxyacylglutathione hydrolase, EC 3.1.2.6
   (R)-S-lactoylglutathione + H2O => (R)-lactate + glutathione + H+  (mitochondrion)
   Genes: GLO4 [YOR040W]
   KEGG R01736; MetaNetX MNXR100353

6. L-lactaldehyde:NADP+ 1-oxidoreductase, EC 1.1.1.-, 1.1.1.21, 1.1.1.265, 1.1.1.283
   H+ + methylglyoxal + NADPH => (S)-lactaldehyde + NADP(+)  (cytoplasm)
   Genes: GRE3 [YHR104W] or GRE2 [YOL151W]
   Evidence: PMID 12722185
   KEGG R02260; MetaNetX MNXR101010

7. malic enzyme (NADP), EC 1.1.1.38
   (S)-malate + NADP(+) => CO2 + NADPH + pyruvate  (mitochondrion)
   Genes: MAE1 [YKL029C]
   Evidence: PMID 9603875, 15491864, 22851014
   KEGG R00214; MetaNetX MNXR101446

8. (R)-2-hydroxyglutarate:pyruvate oxidoreductase, EC 1.1.99.40
   pyruvate + 2-hydroxyglutarate => (R)-lactate + 2-oxoglutarate  (mitochondrion)
   Genes: DLD2 [YDL178W] or DLD3 [YEL071W]
   Rhea 51608; KEGG R11593; MetaNetX MNXR169718

9. homocitrate synthase, EC 2.3.3.14
   2-oxoglutarate + acetyl-CoA + H2O => CoA + H+ + homocitrate  (mitochondrion)
   Genes: LYS21 [YDL131W] or LYS20 [YDL182W]
   KEGG R00271; MetaNetX MNXR141692
   Note: MetaNetX ID curated (PR #220)

10. pyruvate carboxylase, EC 6.4.1.1
   ATP + bicarbonate + pyruvate => ADP + H+ + oxaloacetate + phosphate  (cytoplasm)
   Genes: PYC2 [YBR218C] or PYC1 [YGL062W]
   KEGG R00344; MetaNetX MNXR102391

11. hydroxyacylglutathione hydrolase, EC 3.1.2.6
   (R)-S-lactoylglutathione + H2O => (R)-lactate + glutathione + H+  (cytoplasm)
   Genes: GLO2 [YDR272W]
   KEGG R01736; MetaNetX MNXR100353

12. lactoylglutathione lyase, EC 4.4.1.5
   glutathione + methylglyoxal => (R)-S-lactoylglutathione  (cytoplasm)
   Genes: GLO1 [YML004C]
   KEGG R02530; MetaNetX MNXR100355

Subsystem: Pyruvate metabolism